Carbon fixation in photosynthetic organisms in Chlamydia trachomatis E/SW3
Subsystem of Path2Models BMID000000142535, a genome-scale metabolic model of Chlamydia trachomatis E/SW3. It holds 18 reactions and 20 genes.
The model assigns no subsystems; reactions are grouped by the KEGG pathway of their KEGG reaction, so a group may be only a fragment of its pathway. Arrows are two-way because the pipeline did not curate directions.

reaction | equation | compartment | EC | gene rule | PMID
MNXR2184_i: D-fructose-1,6-bisphosphate D-glyceraldehyde-3-phosphate-lyase (glycerone-phosphate-forming) | D-fructofuranose 1,6-bisphosphate(4-) <=> D-glyceraldehyde 3-phosphate + glycerone phosphate | intracellular | 4.1.2.13 | ESW3_2161 or MetaCyc_GJU4_226_MONOMER | -
MNXR2549_i: D-glyceraldehyde-3-phosphate:NAD+ oxidoreductase (phosphorylating) | H(+) + NADH(2-) + 3-phosphonato-D-glyceroyl phosphate(4-) <=> D-glyceraldehyde 3-phosphate + NAD(+) + phosphate | intracellular | 1.2.1.12, 1.2.1.13, 1.2.1.59 | ESW3_5151 | -
MNXR5115_i: D-glyceraldehyde-3-phosphate aldose-ketose-isomerase | glycerone phosphate <=> D-glyceraldehyde 3-phosphate | intracellular | 5.3.1.1 | ESW3_3311 or MetaCyc_GJU4_346_MONOMER | -
MNXR56324_i: Sedoheptulose-7-phosphate:D-glyceraldehyde-3-phosphate glycolaldehyde transferase | sedoheptulose 7-phosphate(2-) + D-glyceraldehyde 3-phosphate <=> D-xylulose 5-phosphate(2-) + D-ribose 5-phosphate | intracellular | 2.2.1.1 | ESW3_7621 or MetaCyc_GJU4_798_MONOMER | -
MNXR55894_i: D-ribose-5-phosphate aldose-ketose-isomerase | D-ribulose 5-phosphate(2-) <=> D-ribose 5-phosphate | intracellular | 5.3.1.20, 5.3.1.6 | ESW3_2141 or MetaCyc_GJU4_224_MONOMER | -
MNXR4653_i: D-Ribulose-5-phosphate 3-epimerase | D-xylulose 5-phosphate(2-) <=> D-ribulose 5-phosphate(2-) | intracellular | 5.1.3.1 | ESW3_1221 or MetaCyc_GJU4_125_MONOMER | -
MNXR35646_i: D-Fructose 6-phosphate:D-glyceraldehyde-3-phosphate glycolaldehyde transferase | D-xylulose 5-phosphate(2-) + D-erythrose 4-phosphate(2-) <=> D-glyceraldehyde 3-phosphate + beta-D-fructofuranose 6-phosphate(2-) | intracellular | 2.2.1.1 | ESW3_7621 or MetaCyc_GJU4_798_MONOMER | -
MNXR2550_i: D-glyceraldehyde-3-phosphate:NADP+ oxidoreductase (phosphorylating) | H(+) + 3-phosphonato-D-glyceroyl phosphate(4-) + NADPH <=> NADP(+) + D-glyceraldehyde 3-phosphate + phosphate | intracellular | 1.2.1.13, 1.2.1.59 | ESW3_5151 or MetaCyc_GJU4_536_MONOMER | -
MNXR3468_i: (S)-malate:NADP+ oxidoreductase | H(+) + oxaloacetate + NADPH <=> NADP(+) + (S)-malate | intracellular | 1.1.1.299, 1.1.1.82 | ESW3_3811 or MetaCyc_GJU4_397_MONOMER | -
MNXR3464_i: (S)-malate:NAD+ oxidoreductase | H(+) + NADH(2-) + oxaloacetate <=> NAD(+) + (S)-malate | intracellular | 1.1.1.299, 1.1.1.37, 1.1.1.38 | ESW3_3811 | -
MNXR3470_i: (S)-malate:NAD+ oxidoreductase (decarboxylating) | NAD(+) + (S)-malate <=> NADH(2-) + CO(2) + pyruvate | intracellular | 1.1.1.38, 1.1.1.39, 1.1.1.40, 4.1.1.3 | MetaCyc_GJU4_397_MONOMER | -
MNXR4383_i: ATP:oxaloacetate carboxy-lyase (transphosphorylating;phosphoenolpyruvate-forming) | CO(2) + ADP + phosphoenolpyruvate <=> ATP + oxaloacetate | intracellular | 4.1.1.49 | ESW3_7221 or MetaCyc_GJU4_751_MONOMER | -
MNXR4381_i: phosphate:oxaloacetate carboxy-lyase (adding phosphate;phosphoenolpyruvate-forming) | H(+) + oxaloacetate + phosphate <=> CO(2) + H2O + phosphoenolpyruvate | intracellular | 4.1.1.31 | ESW3_7221 | -
MNXR3471_i: (S)-Malate:NADP+ oxidoreductase(oxaloacetate-decarboxylating) | CO(2) + pyruvate + NADPH <=> NADP(+) + (S)-malate | intracellular | 1.1.1.38, 1.1.1.39, 1.1.1.40, 4.1.1.3 | MetaCyc_GJU4_397_MONOMER | -
MNXR32641_i: L-Aspartate:2-oxoglutarate aminotransferase | oxaloacetate + L-glutamate <=> 2-oxoglutarate + L-aspartate(1-) | intracellular | 2.6.1.1 | MetaCyc_GJU4_672_MONOMER | -
MNXR39683_i: D-Fructose-1,6-bisphosphate 1-phosphohydrolase | H2O + D-fructofuranose 1,6-bisphosphate(4-) <=> beta-D-fructofuranose 6-phosphate(2-) + phosphate | intracellular | 3.1.3.11 | ESW3_2061 | -
MNXR2186_i: Sedoheptulose 1,7-bisphosphate D-glyceraldehyde-3-phosphate-lyase | D-erythrose 4-phosphate(2-) + glycerone phosphate <=> sedoheptulose 1,7-bisphosphate(4-) | intracellular | 4.1.2.-, 4.1.2.13 | ESW3_2161 | -
MNXR4189_i: ATP:3-phospho-D-glycerate 1-phosphotransferase | 3-phosphonato-D-glyceroyl phosphate(4-) + ADP <=> 3-phospho-D-glycerate + ATP | intracellular | 2.7.2.3 | ESW3_7051 or MetaCyc_GJU4_733_MONOMER | -